Cardiolipin Biosynthesis CL(10:0/18:1(11Z)/20:1(11Z)/20:1(13Z)) (SMP0004930, PW005728)

Organism: Saccharomyces cerevisiae
Category: Metabolite Pathway / Metabolic

Description:
The biosynthesis of cardiolipin (CL) begins in the endoplasmic reticulum. Glycerone phosphate interacts with an NADPH resulting in the release of NADP and glycerol 3-phosphate. Glycerol 3-phosphate reacts with glycerol-3-phosphate O-acyltransferase resulting in the release of 1-acyl-sn-glycerol 3-phosphate (lysophosphatidic acid or LysoPA). The resulting compound reacts with an acyl-CoA via lysophosphatidate acyltransferase, resulting in the release of a phosphatidic acid (PA or 1,2-diacyl-sn-glycerol 3-phosphate). Phosphatidic acid is transported to the mitochondrial outer membrane. Once in, it gets transported into the mitochondrial inner membrane. The phosphatidic acid reacts with cytidine triphosphate through a phosphatidate cytidyltransferase resulting in the release of a CDP-diacylglycerol (CDP-DG). The resulting compound reacts with a glycerol 3-phosphate through a CDP-diacylglycerol-glycerol-3-phosphate 3-phosphatidyltransferase resulting in the release of cytidine monophosphate and phosphatidylglycerophosphate (PGP). PGP reacts with phosphatidylglycerophosphatase GEP4 resulting in the release of phosphatidylglycerol (PG). PG reacts with a CDP-DG through a cardiolipin synthase resulting in the release of CL and cytidine monophosphate. Cardiolipin remodelling begins with the removal of an acyl chain to form 1-monolysocardiolipin (1-MLCL) via the lipase Cld1p. This is followed by the enzyme Taz1p transferring an acyl chain from a phospholipid (e.g. phosphatidylcholine) to reform cardiolipin.

Reactions:
1. Hydrogen Ion + Glycerone phosphate + NADPH => NADP + Glycerol 3-phosphate
2. (2E)-Hexadecenoyl-CoA + Glycerol 3-phosphate => Coenzyme A + 1-palmitoylglycerol 3-phosphate; catalyst: Glycerol-3-phosphate O-acyltransferase (GPT2, SCT1)
3. Palmityl-CoA + 1-palmitoylglycerol 3-phosphate => Coenzyme A + PA(10:0/18:1(11Z)); catalyst: oleoyl-CoA: lysophosphatidate acyltransferase (LOA1, ALE1, TGL4, SLC1, TGL5)
4. Transport: PA(10:0/18:1(11Z)) [Mitochondrial Outer Membrane] => PA(10:0/18:1(11Z)) [Inner Membrane]; transporter: Ups1/Mdm35p heterodimer (UPS1, MDM35)
5. Transport: PA(10:0/18:1(11Z)) [Endoplasmic Reticulum] => PA(10:0/18:1(11Z)) [Mitochondrial Outer Membrane]; transporter: ERMES COMPLEX (MMM1, MDM12, MDM10, MDM34)
6. Cytidine triphosphate + Hydrogen Ion + PA(10:0/18:1(11Z)) => Pyrophosphate + CDP-DG(10:0/18:1(11Z)); catalyst: Phosphatidate cytidylyltransferase (CDS1, TAM41); EC 2.7.7.41
7. CDP-DG(10:0/18:1(11Z)) + Glycerol 3-phosphate => Cytidine monophosphate + PGP(16:0/16:0) + Hydrogen Ion; catalyst: CDP-diacylglycerol--glycerol-3-phosphate 3-phosphatidyltransferase (PGS1); EC 2.7.8.5
8. Water + PGP(16:0/16:0) => PG(16:0/16:0) + Phosphate; catalyst: Phosphatidylglycerophosphatase GEP4, mitochondrial (GEP4); EC 3.1.3.27
9. PG(16:0/16:0) + CDP-DG(20:1(11Z)/20:1(13Z)) => Cytidine monophosphate + CL(10:0/18:1(11Z)/20:1(11Z)/20:1(13Z)) + Hydrogen Ion; catalyst: Cardiolipin synthase (CMP-forming) (CRD1); EC 2.7.8.41
10. CL(10:0/18:1(11Z)/20:1(11Z)/20:1(13Z)) => CL(10:0/18:1(11Z)/20:1(11Z)/20:1(13Z)) (the change is not specified)
11. CL(10:0/18:1(11Z)/20:1(11Z)/20:1(13Z)) => 1-MLCL(0:0/16:0/16:0/16:0); catalyst: lipase Cldp1 (CENPK1137D_3078)
12. 1-MLCL(0:0/16:0/16:0/16:0) => 2-MLCL(16:0/16:0/16:0/0:0)
13. 2-MLCL(16:0/16:0/16:0/0:0) => 2-MLCL(16:0/16:0/16:0/0:0) (the change is not specified)
14. 2-MLCL(16:0/16:0/16:0/0:0) => CL(10:0/18:1(11Z)/20:1(11Z)/20:1(13Z)); catalyst: transacylase Taz1p (CENPK1137D_1833)

Proteins:
Glycerol-3-phosphate O-acyltransferase 2 (GPT2, P36148); Glycerol-3-phosphate O-acyltransferase 1 (SCT1, P32784); acyl-CoA:lyso-phospholipid acyltransferase (ALE1, Q08548); Probable 1-acyl-sn-glycerol-3-phosphate acyltransferase (SLC1, P33333); Lipase 4 (TGL4, P36165); Lysophosphatidic acid:oleoyl-CoA acyltransferase 1 (LOA1, Q06508); Lipase 5 (TGL5, Q12043); CDP-diacylglycerol--glycerol-3-phosphate 3-phosphatidyltransferase (PGS1, P25578); Phosphatidate cytidylyltransferase, mitochondrial (TAM41, P53230); Phosphatidylglycerophosphatase GEP4, mitochondrial (GEP4, P38812); Protein UPS1, mitochondrial (UPS1, Q05776); Mitochondrial distribution and morphology protein 34 (MDM34, P53083); Phosphatidate cytidylyltransferase (CDS1, P38221); Mitochondrial distribution and morphology protein 35 (MDM35, O60200); Maintenance of mitochondrial morphology protein 1 (MMM1, P41800); Mitochondrial distribution and morphology protein 10 (MDM10, P18409); Mitochondrial distribution and morphology protein 12 (MDM12, Q92328); Cardiolipin synthase (CMP-forming) (CRD1, Q07560); lipase Cldp1 (CENPK1137D_3078, N1P9W4); transacylase Taz1p (CENPK1137D_1833, N1NWI7)

Metabolites:
(2E)-Hexadecenoyl-CoA; 1-MLCL(0:0/16:0/16:0/16:0); 1-palmitoylglycerol 3-phosphate; 2-MLCL(16:0/16:0/16:0/0:0); CDP-DG(10:0/18:1(11Z)); CDP-DG(20:1(11Z)/20:1(13Z)); CL(10:0/18:1(11Z)/20:1(11Z)/20:1(13Z)); Coenzyme A; Cytidine monophosphate; Cytidine triphosphate; Glycerol 3-phosphate; Glycerone phosphate; Hydrogen Ion; NADP; NADPH; PA(10:0/18:1(11Z)); PG(16:0/16:0); PGP(16:0/16:0); Palmityl-CoA; Phosphate; Pyrophosphate; Water

References:
PMID 8196651, PMID 7961476, PMID 15210723, PMID 7476212, PMID 8789261, PMID 9169874, PMID 11544256, PMID 8196765, PMID 24374639, PMID 7608137, PMID 1332308, PMID 8972579, PMID 8203164